One subsystem of blankName (saracardoso/Metabolic_Models), a genome-scale metabolic model of Homo sapiens: 8 reactions and 9 genes.

1. Phosphatidylinositol-3,4-Bisphosphate 4-Phosphatase, EC 3.1.3.66
   H2O + phosphatidylinositol-4,5-bisphosphate <-> 1-phosphatidyl-1D-myo-inositol-5-phosphate + Pi  (nucleus)
   Evidence: PMID 11756679, 7556092, 7567999, 9295334, 9356448

2. Phosphatidylinositol-3,4,5-Trisphosphate 3-Phosphatase, EC 3.1.3.67
   1-phosphatidyl-1D-myo-inositol-5-phosphate + H2O -> PI pool + Pi  (nucleus)
   Evidence: PMID 7556092, 9367831 Closed in the default model.

3. Phospholipase D, EC 3.1.4.4
   H2O + PI pool -> H+ + inositol + phosphatidate-LD-PI pool  (cytosol)
   Genes: PLD2
   Evidence: PMID 3135804 Closed in the default model.

4. Phospholipase D, EC 3.1.4.4
   H2O + PI pool -> H+ + inositol + phosphatidate-LD-PI pool  (endoplasmic reticulum)
   Genes: PLD1
   Evidence: PMID 3135804 Closed in the default model.

5. Phosphatidylinositol-3,4-Bisphosphate 4-Phosphatase, EC 3.1.3.66
   H2O + phosphatidylinositol-4,5-bisphosphate -> Pi + 1-phosphatidyl-1D-myo-inositol-5-phosphate  (mitochondria)
   Genes: OXSM
   Evidence: PMID 11756679, 7556092, 7567999, 9295334, 9356448 Closed in the default model.

6. 1-Phosphatidylinositol 4-Kinase, EC 2.7.1.67
   ATP + 1-phosphatidyl-1D-myo-inositol-5-phosphate -> ADP + H+ + phosphatidylinositol-4,5-bisphosphate  (mitochondria)
   Genes: PI4KB or PI4KA
   Evidence: PMID 10358929, 11493657, 7961848, 9211928 Closed in the default model.

7. 1-Phosphatidylinositol-4-Phosphate 5-Kinase, EC 2.7.1.68
   ATP + phosphatidylinositol-3,5-bisphosphate -> ADP + H+ + phosphatidylinositol-3,4,5-trisphosphate  (endoplasmic reticulum)
   Genes: PIP4K2A or PIP4K2C or PIP4K2B
   Evidence: PMID 10231032, 10358929, 11493657, 9211928 Closed in the default model.

8. Phosphatidylinositol-3,4,5-Trisphosphate 3-Phosphatase, EC 3.1.3.67
   H2O + phosphatidylinositol-3,4,5-trisphosphate -> phosphatidylinositol-3,5-bisphosphate + Pi  (endoplasmic reticulum)
   Genes: TPTE2
   Evidence: PMID 7556092 Closed in the default model.

Subsystem: Phosphatidylinositol phosphate metabolism